One subsystem of Path2Models BMID000000142094, a genome-scale metabolic model of Bacillus subtilis QB928: 2 reactions and 3 genes.
The model assigns no subsystems; reactions are grouped by the KEGG pathway of their KEGG reaction, so a group may be only a fragment of its pathway. Arrows are two-way because the pipeline did not curate directions.

1. Penicillin hydrolase, EC 3.5.2.6
   H2O + penicillin <=> penicilloic acid  (intracellular)
   Genes: B657_02090 or B657_18800

2. Cephalosporin-C acetylhdrolase, EC 3.1.1.41
   H(+) + deacetylcephalosporin C(1-) + acetate <=> cephalosporin C(1-) + H2O  (intracellular)
   Genes: B657_03180

Subsystem: Penicillin and cephalosporin biosynthesis